One subsystem of 60920.0 (lanl/friendlyNets), a genome-scale metabolic model of Sanguibacter keddieii: 118 reactions and 200 genes.
The model file names no subsystems; reactions are grouped by the subsystem or pathway that their identifiers have in BiGG, VMH, KEGG or MetaCyc, so a group may be only a fragment of its pathway.

- H+ [extracellular space] + Fumarate [extracellular space] ⇌ Fumarate [cytosol] + H+ [cytosol]. Transport of dicarboxylates, extracellular (EC 2.A.56.-.-), encoded by ACZ20635.1 or ACZ20445.1.
- Nitrite [extracellular space] + H+ [extracellular space] ⇌ Nitrite [cytosol] + H+ [cytosol]. nitrite transport in via proton symport, reversible, encoded by ACZ23369.1.
- Nitrate [cytosol] + 2 H+ [cytosol] + Menaquinol 8 [cytosol] ⇌ H2O [cytosol] + 2 H+ [extracellular space] + Nitrite [cytosol] + Menaquinone 8 [cytosol]. Nitrate reductase (Menaquinol-8) (periplasm), encoded by ACZ20059.1 or ACZ23181.1.
- Cytochrome-C-red [cytosol] + 3 H+ [extracellular space] + Nitrate [cytosol] ⇌ Cytochrome-C-ox [cytosol] + H2O [cytosol] + Nitrite [cytosol]. Nitrate reductase cytochrome-c type (2 protons translocated), encoded by ACZ23180.1 or ACZ20060.1 or ACZ20059.1 or ACZ23181.1.
- H2 [cytosol] + Ubiquinone-8 [cytosol] + 2 H+ [cytosol] → Ubiquinol-8 [cytosol] + 2 H+ [extracellular space]. hydrogenase (ubiquinone-8: 2 protons) (periplasm) (EC 1.18.99.1), encoded by ACZ21082.1.
- Succinate [extracellular space] + H+ [extracellular space] ⇌ Succinate [cytosol] + H+ [cytosol]. Transport of succinate, extracellular (EC 2.A.56.-.-), encoded by ACZ20635.1 or ACZ20445.1.
- Succinate [extracellular space] + 3 H+ [extracellular space] ⇌ Succinate [cytosol] + 3 H+ [cytosol]. Succintate transport via proton symport (3 H), encoded by ACZ20445.1.
- L-methionine R-oxide [extracellular space] + H2O [cytosol] + ATP [cytosol] → L-methionine R-oxide [cytosol] + ADP [cytosol] + Phosphate [cytosol] + H+ [cytosol]. L-methionine R-oxide transport via ABC system, encoded by ACZ20432.1 and ACZ20430.1.
- Pb [cytosol] + H2O [cytosol] + ATP [cytosol] → Pb [extracellular space] + ADP [cytosol] + Phosphate [cytosol] + H+ [cytosol]. Lead (Pb+2) ABC transporter, encoded by ACZ20867.1 or ACZ23502.1 or ACZ21128.1.
- Glycine [extracellular space] + H+ [extracellular space] ⇌ Glycine [cytosol] + H+ [cytosol]. glycine transport in/out via proton symport (EC 2.A.3.1.-), encoded by ACZ22914.1.
- ARSENOBETAINE [extracellular space] + H+ [extracellular space] ⇌ ARSENOBETAINE [cytosol] + H+ [cytosol]. arsenobetaine transport in via proton symport, encoded by ACZ20207.1.
- PPi [cytosol] + H+ [cytosol] → PPi [extracellular space] + H+ [extracellular space]. phosphate ABC transporter permease protein, encoded by ACZ20055.1 or ACZ23249.1.
- Phosphoenolpyruvate [cytosol] + Salicin [extracellular space] ⇌ Salicin-6P [cytosol] + Pyruvate [cytosol]. salicin transport via PEP:Pyr PTS, encoded by ACZ22759.1 or ACZ22375.1.
- GLUM [extracellular space] + Phosphoenolpyruvate [cytosol] ⇌ D-Glucosamine phosphate [cytosol] + Pyruvate [cytosol]. D-glucosamine transport via PEP:Pyr PTS, encoded by ACZ22759.1 or ACZ22375.1.
- D-Fructose [extracellular space] + Phosphoenolpyruvate [cytosol] ⇌ D-fructose-1-phosphate [cytosol] + Pyruvate [cytosol]. D-fructose transport via PEP:Pyr PTS, encoded by ACZ22761.1 or ACZ22762.1 or ACZ22759.1 or ACZ22375.1 or ACZ22761.1.
- D-Mannitol [extracellular space] + Phosphoenolpyruvate [cytosol] ⇌ D-mannitol-1-phosphate [cytosol] + Pyruvate [cytosol]. mannitol transport via PEP:Pyr PTS, encoded by ACZ22759.1 or ACZ22375.1.
- Maltose [extracellular space] + Phosphoenolpyruvate [cytosol] ⇌ maltose-6-phosphate [cytosol] + Pyruvate [cytosol]. maltose transport via PEP:Pyr PTS, encoded by ACZ22759.1 or ACZ22375.1.
- Sucrose [extracellular space] + Phosphoenolpyruvate [cytosol] ⇌ 6-Phosphosucrose [cytosol] + Pyruvate [cytosol]. sucrose transport via PEP:Pyr PTS, encoded by ACZ22759.1 or ACZ22375.1.
- Dulcose [extracellular space] + Phosphoenolpyruvate [cytosol] ⇌ Galactitol 1-phosphate [cytosol] + Pyruvate [cytosol]. Galactitol transport via PEP:Pyr PTS, encoded by ACZ22759.1 or ACZ22375.1.
- N-Acetyl-D-glucosamine [extracellular space] + Phosphoenolpyruvate [cytosol] ⇌ Pyruvate [cytosol] + N-Acetyl-D-glucosamine 6-phosphate [cytosol]. N-Acetyl-D-glucosamine transport via PEP:Pyr PTS, encoded by ACZ22759.1 or ACZ22375.1.
- Ursin [extracellular space] + Phosphoenolpyruvate [cytosol] ⇌ Arbutin-6P [cytosol] + Pyruvate [cytosol]. arbutin transport via PEP:Pyr PTS, encoded by ACZ22759.1 or ACZ22375.1.
- Sorbitol [extracellular space] + Phosphoenolpyruvate [cytosol] ⇌ Sorbitol 6-phosphate [cytosol] + Pyruvate [cytosol]. D-sorbitol transport via PEP:Pyr PTS (periplasm), encoded by ACZ22759.1 or ACZ22375.1.
- D-Mannose [extracellular space] + Phosphoenolpyruvate [cytosol] ⇌ D-mannose-6-phosphate [cytosol] + Pyruvate [cytosol]. D-mannose transport via PEP:Pyr PTS, encoded by ACZ22759.1 or ACZ22375.1.
- D-Glucose [extracellular space] + Phosphoenolpyruvate [cytosol] ⇌ Pyruvate [cytosol] + D-glucose-6-phosphate [cytosol]. D-glucose transport via PEP:Pyr PTS, encoded by ACZ22760.1 or ACZ22373.1 or ACZ22759.1 or ACZ22375.1.
- TRHL [extracellular space] + Phosphoenolpyruvate [cytosol] ⇌ Pyruvate [cytosol] + Trehalose 6-phosphate [cytosol]. trehalose transport via PEP:Pyr PTS, encoded by ACZ22759.1 or ACZ22375.1.
- L-Proline [extracellular space] + Na+ [extracellular space] ⇌ L-Proline [cytosol] + Na+ [cytosol]. Na+/Proline-L symporter, encoded by ACZ20466.1.
- Cd2+ [cytosol] + H2O [cytosol] + ATP [cytosol] → Cd2+ [extracellular space] + ADP [cytosol] + Phosphate [cytosol] + H+ [cytosol]. Cadmium-translocating P-type ATPase (EC 3.6.3.3, 3.6.3.46, 3.A.3.-.-), encoded by ACZ20867.1 or ACZ23502.1 or ACZ21128.1.
- H+ [extracellular space] + K+ [extracellular space] + Cd2+ [cytosol] ⇌ H+ [cytosol] + K+ [cytosol] + Cd2+ [extracellular space]. cadminum transport out via antiport, encoded by ACZ23556.1.
- Glycerol-3-phosphate [extracellular space] + H2O [cytosol] + ATP [cytosol] → ADP [cytosol] + Phosphate [cytosol] + H+ [cytosol] + Glycerol-3-phosphate [cytosol]. ATP phosphohydrolase (glycerol-3-phosphate-importing) (EC 3.6.3.20, 7.6.2.j), encoded by ACZ20053.1 or ACZ21811.1 or ACZ20052.1.
- H2O [cytosol] → H2O [extracellular space]. H2Ot5, encoded by ACZ22710.1.
- L-Glutamate [extracellular space] + Na+ [extracellular space] ⇌ L-Glutamate [cytosol] + Na+ [cytosol]. Na+/glutamate symport, encoded by ACZ20192.1.
- NADH [cytosol] + NADP [cytosol] + 2 H+ [extracellular space] ⇌ NAD [cytosol] + NADPH [cytosol] + 2 H+ [cytosol]. NAD(P) transhydrogenase (periplasm) (EC 1.6.1.1), encoded by ACZ20735.1 or ACZ20735.1 or ACZ20736.1.
- L-Leucine [extracellular space] + H2O [cytosol] + ATP [cytosol] → L-Leucine [cytosol] + ADP [cytosol] + Phosphate [cytosol] + H+ [cytosol]. nonpolar-amino-acid-transporting ATPase (EC 3.6.3.22), encoded by ACZ21982.1 or ACZ21983.1 or ACZ21986.1 or ACZ21984.1 or ACZ21985.1.
- H+ [extracellular space] + L-Leucine [extracellular space] ⇌ H+ [cytosol] + L-Leucine [cytosol]. Branched chain amino acid:H+ symporter (Leucine), encoded by ACZ21180.1.
- Cys-Gly [extracellular space] + H2O [cytosol] + ATP [cytosol] → Cys-Gly [cytosol] + ADP [cytosol] + Phosphate [cytosol] + H+ [cytosol]. oligopeptide-transporting ATPase (EC 3.6.3.23, 3.A.1.5.-), encoded by ACZ22521.1 or ACZ22522.1 or ACZ22337.1.
- NH3 [extracellular space] ⇌ NH3 [cytosol]. Ammonia transport via diffusion, encoded by ACZ22294.1.
- L-Arginine [extracellular space] + Ornithine [cytosol] ⇌ Ornithine [extracellular space] + L-Arginine [cytosol]. arginine/ornithine antiporter (periplasm), encoded by ACZ21122.1.
- Ni2+ [extracellular space] + H2O [cytosol] + ATP [cytosol] → Ni2+ [cytosol] + ADP [cytosol] + Phosphate [cytosol] + H+ [cytosol]. nickel transport via ABC system (EC 3.6.3.24, 7.2.2.i), encoded by ACZ21586.1 or ACZ21802.1 or ACZ20601.1 or ACZ21162.1 or ACZ21364.1 or ACZ23321.1 or ACZ20554.1 or ACZ22340.1 or ACZ22519.1 or ACZ21803.1 or ACZ20600.1 or ACZ22339.1 or ACZ21365.1 or ACZ23322.1 or ACZ21163.1 or ACZ20553.1 or ACZ22520.1 or ACZ21587.1 or ACZ21161.1 or ACZ21585.1 or ACZ23320.1 or ACZ20602.1 or ACZ20556.1 or ACZ20555.1 or ACZ21363.1.
- hexanesulfonate [extracellular space] + H2O [cytosol] + ATP [cytosol] → hexanesulfonate [cytosol] + ADP [cytosol] + Phosphate [cytosol] + H+ [cytosol]. hexanesulfonate transport via ABC system, encoded by ACZ21861.1 and ACZ21860.1.
- Phosphate [extracellular space] + H2O [cytosol] + ATP [cytosol] → ADP [cytosol] + 2 Phosphate [cytosol] + H+ [cytosol]. phosphate-transporting ATPase (EC 3.6.3.27, 3.A.1.7.-, 7.3.2.1), encoded by ACZ23082.1 or ACZ23083.1 or ACZ23080.1 or ACZ22408.1 or ACZ21800.1 or ACZ20836.1 or ACZ20799.1 or ACZ20816.1 or ACZ20439.1 or ACZ22721.1 or ACZ22091.1 or ACZ20350.1 or ACZ23068.1 or ACZ23081.1.
- L-Methionine [extracellular space] + H2O [cytosol] + ATP [cytosol] → ADP [cytosol] + Phosphate [cytosol] + L-Methionine [cytosol] + H+ [cytosol]. nonpolar-amino-acid-transporting ATPase (EC 3.6.3.22), encoded by (ACZ20432.1 and ACZ20430.1) or ACZ20431.1.
- 0.5 O2 [cytosol] + 2.5 H+ [cytosol] + Ubiquinol-8 [cytosol] → H2O [cytosol] + 2.5 H+ [extracellular space] + Ubiquinone-8 [cytosol]. cytochrome oxidase bo3 (ubiquinol-8: 2.5 protons), encoded by (ACZ21081.1 and ACZ21082.1) or ACZ22484.1 or (ACZ21504.1 and ACZ21503.1).
- fe3 [extracellular space] → fe3 [cytosol]. FE3t4, encoded by ACZ22457.1 and ACZ22458.1.
- L-Isoleucine [extracellular space] + H+ [extracellular space] ⇌ H+ [cytosol] + L-Isoleucine [cytosol]. Branched chain amino acid:H+ symporter (Isoleucine), encoded by ACZ21180.1.
- ethanesulfonate [extracellular space] + H2O [cytosol] + ATP [cytosol] → ethanesulfonate [cytosol] + ADP [cytosol] + Phosphate [cytosol] + H+ [cytosol]. ethanesulfonate transport via ABC system, encoded by ACZ21861.1 and ACZ21860.1.
- Taurine [extracellular space] + H2O [cytosol] + ATP [cytosol] → Taurine [cytosol] + ADP [cytosol] + Phosphate [cytosol] + H+ [cytosol]. ATP phosphohydrolase (taurine-importing) (EC 3.6.3.36, 3.A.1.17.-), encoded by ACZ21861.1 and ACZ21860.1.
- D-Serine [extracellular space] + H+ [extracellular space] ⇌ D-Serine [cytosol] + H+ [cytosol]. D-serine transport via proton symport (EC 2.A.3.1.-), encoded by ACZ22914.1.
- L-Serine [extracellular space] + H+ [extracellular space] ⇌ L-Serine [cytosol] + H+ [cytosol]. SERt2 (EC 2.A.42.-.-), encoded by ACZ22914.1.
- Ferrichrome [extracellular space] + H2O [cytosol] + ATP [cytosol] → Ferrichrome [cytosol] + ADP [cytosol] + Phosphate [cytosol] + H+ [cytosol]. ferrichrome transport via ABC system, encoded by ACZ22947.1.
- D-Methionine [extracellular space] + H2O [cytosol] + ATP [cytosol] → D-Methionine [cytosol] + ADP [cytosol] + Phosphate [cytosol] + H+ [cytosol]. D-methionine transport via ABC system (EC 7.4.2.j), encoded by ACZ20432.1 and ACZ20430.1.
- L-Aspartate [extracellular space] + 3 H+ [extracellular space] ⇌ L-Aspartate [cytosol] + 3 H+ [cytosol]. L-asparate transport via proton symport (3 H), encoded by ACZ20445.1.
- Butyro-betaine [extracellular space] + H2O [cytosol] + ATP [cytosol] → Butyro-betaine [cytosol] + ADP [cytosol] + Phosphate [cytosol] + H+ [cytosol]. Butyro-betaine ABC transport, encoded by ACZ20869.1 and ACZ20868.1 and ACZ20870.1.
- NADH [cytosol] + 4.5 H+ [cytosol] + Ubiquinone-8 [cytosol] ⇌ NAD [cytosol] + 3.5 H+ [extracellular space] + Ubiquinol-8 [cytosol]. NADH dehydrogenase (ubiquinone-8 & 3.5 protons) (EC 1.6.5.3), encoded by ACZ20696.1 and ACZ20706.1 and ACZ20694.1 and ACZ20701.1 and ACZ20697.1 and ACZ20699.1 and ACZ20695.1 and ACZ20703.1 and ACZ20704.1 and ACZ20707.1 and ACZ20702.1 and ACZ20698.1 and ACZ20705.1 and ACZ20700.1.
- L-Arabinose [extracellular space] + H2O [cytosol] + ATP [cytosol] → ADP [cytosol] + Phosphate [cytosol] + H+ [cytosol] + L-Arabinose [cytosol]. L-arabinose transport via ABC system, encoded by ACZ22697.1.
- D-Alanine [extracellular space] + H+ [extracellular space] ⇌ H+ [cytosol] + D-Alanine [cytosol]. D-alanine transport via proton symport (EC 2.A.3.1.-), encoded by ACZ22914.1 or ACZ22914.1.
- K+ [extracellular space] + H2O [cytosol] + ATP [cytosol] → K+ [cytosol] + ADP [cytosol] + Phosphate [cytosol] + H+ [cytosol]. K(+)-importing ATPase (EC 3.6.3.10, 3.6.3.12, 7.2.2.d), encoded by ACZ22610.1 or ACZ22609.1 or ACZ22608.1.
- Fe2+ [cytosol] ⇌ Fe2+ [extracellular space]. iron (II) transport via diffusion (extracellular to periplasm), encoded by ACZ22456.1.
- H2O [cytosol] + ATP [cytosol] + Maltose [extracellular space] → ADP [cytosol] + Phosphate [cytosol] + H+ [cytosol] + Maltose [cytosol]. Maltose-ABC transport (EC 3.6.3.18, 3.6.3.19, 3.A.1.1.-), encoded by ACZ21812.1 or ACZ21417.1 or ACZ20339.1 or ACZ23211.1 or ACZ20791.1 or ACZ21444.1 or ACZ20357.1 or ACZ20533.1 or ACZ20484.1 or ACZ20149.1 or ACZ22673.1 or ACZ20665.1 or ACZ21972.1 or ACZ21099.1 or ACZ20592.1 or ACZ22037.1 or ACZ20504.1 or ACZ20275.1 or ACZ20264.1 or ACZ22637.1 or ACZ21105.1 or ACZ20254.1 or ACZ20617.1 or ACZ21328.1 or ACZ21326.1 or ACZ21327.1 or ACZ20792.1 or ACZ21443.1 or ACZ21971.1 or ACZ20618.1 or ACZ20338.1 or ACZ20958.1 or ACZ21098.1 or ACZ23210.1 or ACZ20666.1 or ACZ22638.1 or ACZ20593.1 or ACZ20358.1 or ACZ20534.1 or ACZ20503.1 or ACZ20148.1 or ACZ20276.1 or ACZ20485.1 or ACZ20253.1 or ACZ21416.1 or ACZ22672.1 or ACZ21104.1 or ACZ22036.1.
- Isethionate [extracellular space] + H2O [cytosol] + ATP [cytosol] → Isethionate [cytosol] + ADP [cytosol] + Phosphate [cytosol] + H+ [cytosol]. Isethionate transport via ABC system, encoded by ACZ21861.1 and ACZ21860.1.
- butanesulfonate [extracellular space] + H2O [cytosol] + ATP [cytosol] → butanesulfonate [cytosol] + ADP [cytosol] + Phosphate [cytosol] + H+ [cytosol]. butanesulfonate transport via ABC system, encoded by ACZ21861.1 and ACZ21860.1.
- BET [extracellular space] + H2O [cytosol] + ATP [cytosol] → BET [cytosol] + ADP [cytosol] + Phosphate [cytosol] + H+ [cytosol]. Glycine betaine transport via ABC system (EC 3.A.1.12.-), encoded by ACZ20870.1 or (ACZ20869.1 and ACZ20868.1 and ACZ20870.1).
- H+ [extracellular space] + BET [extracellular space] ⇌ H+ [cytosol] + BET [cytosol]. Glycine betaine transport via proton symport, reversible (EC 2.A.1.6.-), encoded by ACZ20207.1.
- Phosphate [cytosol] + H+ [cytosol] → Phosphate [extracellular space] + H+ [extracellular space]. Inorganic phosphate transporter (EC 2.A.20.-.-), encoded by ACZ20055.1 or ACZ23249.1.
- Formate [extracellular space] + H+ [extracellular space] ⇌ Formate [cytosol] + H+ [cytosol]. formate transport in via proton symport, encoded by ACZ23369.1.
- H+ [cytosol] + Na+ [extracellular space] ⇌ H+ [extracellular space] + Na+ [cytosol]. Proton sodium antiport, encoded by ACZ21806.1 or ACZ21806.1 or ACZ22604.1.
- Co2+ [cytosol] ⇌ Co2+ [extracellular space]. cobalt (Co+2) transport via diffusion (extracellular to periplasm), encoded by ACZ22723.1 or ACZ22020.1.
- H2O [cytosol] + ATP [cytosol] + ARSENOBETAINE [extracellular space] → ADP [cytosol] + Phosphate [cytosol] + H+ [cytosol] + ARSENOBETAINE [cytosol]. arsenobetaine transport in via ABC system, encoded by ACZ20869.1 and ACZ20868.1 and ACZ20870.1.
- L-Methionine S-oxide [extracellular space] + H2O [cytosol] + ATP [cytosol] → ADP [cytosol] + Phosphate [cytosol] + H+ [cytosol] + L-Methionine S-oxide [cytosol]. L-methionine S-oxide transport via ABC system, encoded by ACZ20432.1 and ACZ20430.1.
- Hg2+ [cytosol] + H2O [cytosol] + ATP [cytosol] → Hg2+ [extracellular space] + ADP [cytosol] + Phosphate [cytosol] + H+ [cytosol]. Mercury (Hg+2) ABC transporter (periplasm), encoded by ACZ20867.1 or ACZ23502.1 or ACZ21128.1.
- D-Malate [extracellular space] + H+ [extracellular space] ⇌ D-Malate [cytosol] + H+ [cytosol]. D-malate transport in via proton symport, encoded by ACZ20635.1.
- L-Cysteate [extracellular space] + H2O [cytosol] + ATP [cytosol] → L-Cysteate [cytosol] + ADP [cytosol] + Phosphate [cytosol] + H+ [cytosol]. cysteate transport via ABC system, encoded by ACZ21861.1 and ACZ21860.1.
- MOPS [extracellular space] + H2O [cytosol] + ATP [cytosol] → MOPS [cytosol] + ADP [cytosol] + Phosphate [cytosol] + H+ [cytosol]. MOPS transport via ABC system, encoded by ACZ21861.1 and ACZ21860.1.
- 0.5 O2 [cytosol] + 2 H+ [cytosol] + Menaquinol 8 [cytosol] → H2O [cytosol] + 2 H+ [extracellular space] + Menaquinone 8 [cytosol]. cytochrome oxidase bd (menaquinol-8: 2 protons) (periplasm), encoded by ACZ21082.1 or ACZ21503.1 or ACZ21504.1 or ACZ21081.1 or ACZ22484.1.
- D-Ribose [extracellular space] + H2O [cytosol] + ATP [cytosol] → ADP [cytosol] + Phosphate [cytosol] + H+ [cytosol] + D-Ribose [cytosol]. monosaccharide-transporting ATPase (EC 3.6.3.17), encoded by ACZ20080.1 or ACZ20082.1 or ACZ20079.1 or ACZ20078.1.
- crotonobetaine [extracellular space] + H2O [cytosol] + ATP [cytosol] → crotonobetaine [cytosol] + ADP [cytosol] + Phosphate [cytosol] + H+ [cytosol]. Crotono-betaine ABC transport, encoded by ACZ20869.1 and ACZ20868.1 and ACZ20870.1.
- Sulfoacetate [extracellular space] + H2O [cytosol] + ATP [cytosol] → Sulfoacetate [cytosol] + ADP [cytosol] + Phosphate [cytosol] + H+ [cytosol]. sulfoacetate transport via ABC system, encoded by ACZ21861.1 and ACZ21860.1.
- Sulfate [extracellular space] + H+ [extracellular space] ⇌ Sulfate [cytosol] + H+ [cytosol]. sulfate transport in via proton symport (EC 2.A.53.-.-), encoded by ACZ23467.1 or ACZ21961.1.
- 0.5 O2 [cytosol] + 6 H+ [cytosol] + 2 Cytochrome c2+ [cytosol] → H2O [cytosol] + 4 H+ [extracellular space] + 2 Cytochrome c3+ [cytosol]. cytochrome-c oxidase (H+/e- = 2) (EC 1.9.3.1), encoded by ACZ21499.1 and ACZ21498.1 and ACZ21506.1.
- H2O [cytosol] + ATP [cytosol] + L-Isoleucine [extracellular space] → ADP [cytosol] + Phosphate [cytosol] + H+ [cytosol] + L-Isoleucine [cytosol]. nonpolar-amino-acid-transporting ATPase (EC 3.6.3.22), encoded by ACZ21983.1 or ACZ21986.1 or ACZ21984.1 or ACZ21985.1.
- BIOT [extracellular space] + H2O [cytosol] + ATP [cytosol] → ADP [cytosol] + Phosphate [cytosol] + H+ [cytosol] + BIOT [cytosol]. Biotin ABC transporter, encoded by ACZ22105.1 or ACZ22104.1 or ACZ22057.1 or ACZ22106.1.
- Mn2+ [extracellular space] + H2O [cytosol] + ATP [cytosol] → Mn2+ [cytosol] + ADP [cytosol] + Phosphate [cytosol] + H+ [cytosol]. ABC-type manganese permease complex (EC 3.6.3.35, 3.A.1.15.-, 7.2.2.c), encoded by ACZ21260.1 and ACZ21261.1 and ACZ21259.1 and ACZ21261.1.
- Choline [extracellular space] + H+ [extracellular space] ⇌ H+ [cytosol] + Choline [cytosol]. choline transport via proton symport (periplasm), encoded by ACZ21820.1.
- L-Valine [extracellular space] + H+ [extracellular space] ⇌ H+ [cytosol] + L-Valine [cytosol]. L-valine transport in via proton symport, encoded by ACZ21180.1.
- methanesulfonate [extracellular space] + H2O [cytosol] + ATP [cytosol] → methanesulfonate [cytosol] + ADP [cytosol] + Phosphate [cytosol] + H+ [cytosol]. methanesulfonate transport via ABC system, encoded by ACZ21861.1 and ACZ21860.1.
- Uracil [extracellular space] + H+ [extracellular space] ⇌ H+ [cytosol] + Uracil [cytosol]. Uracil permease (EC 2.A.40.-.-), encoded by ACZ20426.1.
- H2O [cytosol] + ATP [cytosol] + L-Valine [extracellular space] → ADP [cytosol] + Phosphate [cytosol] + H+ [cytosol] + L-Valine [cytosol]. nonpolar-amino-acid-transporting ATPase (EC 3.6.3.22), encoded by ACZ21983.1 or ACZ21986.1 or ACZ21984.1 or ACZ21985.1.
- K+ [extracellular space] ⇌ K+ [cytosol]. Potassium uptake (EC 1.A.1.-.-), encoded by ACZ23282.1 or ACZ22372.1.
- Thymine [extracellular space] + H+ [extracellular space] ⇌ H+ [cytosol] + Thymine [cytosol]. thymine transport in/out via proton symport, encoded by ACZ20426.1.
- Thiamin [extracellular space] + H2O [cytosol] + ATP [cytosol] → Thiamin [cytosol] + ADP [cytosol] + Phosphate [cytosol] + H+ [cytosol]. thiamine transport via ABC system (EC 7.6.2.p), encoded by ACZ20754.1 or ACZ20753.1 or (ACZ20383.1 and ACZ20384.1 and ACZ20382.1).
- L-Malate [extracellular space] + H+ [extracellular space] ⇌ H+ [cytosol] + L-Malate [cytosol]. Maltose permease MAL31 (EC 2.A.56.-.-), encoded by ACZ20445.1.
- L-Inositol [extracellular space] + H+ [extracellular space] ⇌ H+ [cytosol] + L-Inositol [cytosol]. Myo-inositol transporter 1, encoded by ACZ23514.1.
- Chitobiose [extracellular space] + H2O [cytosol] + ATP [cytosol] → Chitobiose [cytosol] + ADP [cytosol] + Phosphate [cytosol] + H+ [cytosol]. ATP phosphohydrolase (disaccharide-importing) (EC 3.6.3.18), encoded by ACZ23381.1 or ACZ23379.1 or ACZ23380.1.
- Ala-Ala [extracellular space] + H2O [cytosol] + ATP [cytosol] → ADP [cytosol] + Phosphate [cytosol] + H+ [cytosol] + Ala-Ala [cytosol]. D-alanyl-D-alanine (DalaDala) transport via ABC system (periplasm) (EC 3.6.3.23), encoded by ACZ22521.1 or ACZ22522.1 or ACZ22337.1.
- H2O [cytosol] + ATP [cytosol] + fe3 [extracellular space] → ADP [cytosol] + Phosphate [cytosol] + H+ [cytosol] + fe3 [cytosol]. ATP phosphohydrolase (ferric-ion-transporting) (EC 3.6.3.30, 7.2.2.e), no gene assigned.
- O2 [extracellular space] ⇌ O2 [cytosol]. O2 transport via diffusion, no gene assigned.
- CO2 [extracellular space] ⇌ CO2 [cytosol]. CO2 transporter via diffusion, no gene assigned.
- H+ [extracellular space] + Adenosine [extracellular space] → H+ [cytosol] + Adenosine [cytosol]. ADNt2r, no gene assigned.
- Ca2+ [extracellular space] + H+ [cytosol] → Ca2+ [cytosol] + H+ [extracellular space]. calcium transport in/out via proton antiporter (EC 2.A.19.-.-), no gene assigned.
- 7-8-Diaminononanoate [cytosol] + H+ [cytosol] → H+ [extracellular space] + 7-8-Diaminononanoate [extracellular space]. Transport of 7,8-diaminononanoate, extracellular, no gene assigned.
- H+ [extracellular space] + Deoxyadenosine [extracellular space] → H+ [cytosol] + Deoxyadenosine [cytosol]. Transport of deoxyadenosine, extracellular, no gene assigned.
- 2 H+ [extracellular space] + Dephospho-CoA [extracellular space] → 2 H+ [cytosol] + Dephospho-CoA [cytosol]. Dephospho-CoA transporter, no gene assigned.
- H2O [cytosol] + ATP [cytosol] + Heme [extracellular space] → ADP [cytosol] + Phosphate [cytosol] + Heme [cytosol] + H+ [cytosol]. Heme transport via ABC system, no gene assigned.
- L-Tryptophan [extracellular space] + H+ [extracellular space] → L-Tryptophan [cytosol] + H+ [cytosol]. L-tryptophan transport in via proton symport (EC 2.A.3.1.-), no gene assigned.
- NADP [extracellular space] → NADP [cytosol]. NADP transporter, no gene assigned.
- H+ [extracellular space] + Folate [extracellular space] → H+ [cytosol] + Folate [cytosol]. folate transport via proton simport, no gene assigned.
- 1,2-Diacyl-sn-glycerol dioctadecanoyl [extracellular space] → 1,2-Diacyl-sn-glycerol dioctadecanoyl [cytosol]. 1,2 diacylglycerol transport via flipping (periplasm to cytoplasm, n-C18:0), no gene assigned.
- H2O [cytosol] + ATP [cytosol] + GSH [extracellular space] → ADP [cytosol] + Phosphate [cytosol] + GSH [cytosol] + H+ [cytosol]. Reduced glutathione via ABC system (periplasm) (EC 7.4.2.i), no gene assigned.
- H+ [cytosol] + 2 Cl- [extracellular space] → H+ [extracellular space] + 2 Cl- [cytosol]. Chloride/proton antiport, no gene assigned.
- Cu2+ [extracellular space] + H2O [cytosol] + ATP [cytosol] → Cu2+ [cytosol] + ADP [cytosol] + Phosphate [cytosol] + H+ [cytosol]. Copper transport via ABC system, encoded by ACZ20867.1 or ACZ23502.1 or ACZ21128.1.
- H2O [cytosol] + ATP [cytosol] + Cu2+ [cytosol] → ADP [cytosol] + Phosphate [cytosol] + Cu2+ [extracellular space] + H+ [cytosol]. Copper-transporting ATPase (EC 3.6.3.-, 3.6.3.4, 3.A.3.-.-), encoded by ACZ20867.1 or ACZ23502.1 or ACZ21128.1.
- Zn2+ [extracellular space] + H2O [cytosol] + ATP [cytosol] → Zn2+ [cytosol] + ADP [cytosol] + Phosphate [cytosol] + H+ [cytosol]. zinc transport via ABC system (EC 3.A.1.15.-, 7.2.2.s), encoded by ACZ23567.1 or ACZ21308.1 or ACZ21306.1 or ACZ21307.1.
- Zn2+ [cytosol] + H+ [extracellular space] + K+ [extracellular space] ⇌ Zn2+ [extracellular space] + H+ [cytosol] + K+ [cytosol]. ZN2t4, encoded by ACZ23556.1.
- Zn2+ [cytosol] → Zn2+ [extracellular space]. zinc (Zn+2) transport via diffusion (extracellular to periplasm), no gene assigned.
- D-Mannose [cytosol] + D-Glucose [extracellular space] + H+ [cytosol] ⇌ D-Glucose [cytosol] + H+ [extracellular space] + D-Mannose [extracellular space]. glucose/mannose:H+ permease, encoded by ACZ23256.1.
- H+ [extracellular space] + D-Mannose [extracellular space] ⇌ H+ [cytosol] + D-Mannose [cytosol]. D-mannose transport in via proton symport, encoded by ACZ23256.1.
- Mg [cytosol] ⇌ Mg [extracellular space]. magnesium transport in/out via permease (no H+) (EC 1.A.35.-.-), encoded by ACZ22723.1 or ACZ22020.1.
- H2O [cytosol] + ATP [cytosol] + Mg [extracellular space] → ADP [cytosol] + Phosphate [cytosol] + H+ [cytosol] + Mg [cytosol]. Mg2+-importing ATPase (EC 3.6.3.2, 7.2.2.m), no gene assigned.
- 2 H+ [cytosol] + Mg [extracellular space] → 2 H+ [extracellular space] + Mg [cytosol]. magnesium (Mg+2) transport in/out via proton antiport (periplasm), no gene assigned.

Genes: ACZ20635.1, ACZ20445.1, ACZ23369.1, ACZ21082.1, ACZ20432.1, ACZ20430.1, ACZ20867.1, ACZ23502.1, ACZ21128.1, ACZ22914.1, ACZ20207.1, ACZ20055.1, ACZ23249.1, ACZ22759.1, ACZ22375.1, ACZ20466.1, ACZ22761.1, ACZ22762.1, ACZ20053.1, ACZ21811.1, ACZ20052.1, ACZ22710.1, ACZ20192.1, ACZ20735.1, ACZ20736.1, ACZ21982.1, ACZ21983.1, ACZ21986.1, ACZ21984.1, ACZ21985.1, ACZ21180.1, ACZ22521.1, ACZ22522.1, ACZ22337.1, ACZ22294.1, ACZ21122.1, ACZ21586.1, ACZ21802.1, ACZ20601.1, ACZ21162.1, ACZ21364.1, ACZ23321.1, ACZ20554.1, ACZ22340.1, ACZ22519.1, ACZ21803.1, ACZ20600.1, ACZ22339.1, ACZ21365.1, ACZ23322.1, ACZ21163.1, ACZ20553.1, ACZ22520.1, ACZ21587.1, ACZ21161.1, ACZ21585.1, ACZ23320.1, ACZ20602.1, ACZ20556.1, ACZ20555.1, ACZ21363.1, ACZ21861.1, ACZ21860.1, ACZ23082.1, ACZ23083.1, ACZ23080.1, ACZ22408.1, ACZ21800.1, ACZ20836.1, ACZ20799.1, ACZ20816.1, ACZ20439.1, ACZ22721.1, ACZ22091.1, ACZ20350.1, ACZ23068.1, ACZ23081.1, ACZ20431.1, ACZ21081.1, ACZ22484.1, ACZ21504.1, ACZ21503.1, ACZ23567.1, ACZ21308.1, ACZ21306.1, ACZ21307.1, ACZ22457.1, ACZ22458.1, ACZ22947.1, ACZ20869.1, ACZ20868.1, ACZ20870.1, ACZ20696.1, ACZ20706.1, ACZ20694.1, ACZ20701.1, ACZ20697.1, ACZ20699.1, ACZ20695.1, ACZ20703.1, ACZ20704.1, ACZ20707.1, ACZ20702.1, ACZ20698.1, ACZ20705.1, ACZ20700.1, ACZ22697.1, ACZ22610.1, ACZ22609.1, ACZ22608.1, ACZ22456.1, ACZ21812.1, ACZ21417.1, ACZ20339.1, ACZ23211.1, ACZ20791.1, ACZ21444.1, ACZ20357.1, ACZ20533.1, ACZ20484.1, ACZ20149.1, ACZ22673.1, ACZ20665.1, ACZ21972.1, ACZ21099.1, ACZ20592.1, ACZ22037.1, ACZ20504.1, ACZ20275.1, ACZ20264.1, ACZ22637.1, ACZ21105.1, ACZ20254.1, ACZ20617.1, ACZ21328.1, ACZ21326.1, ACZ21327.1, ACZ20792.1, ACZ21443.1, ACZ21971.1, ACZ20618.1, ACZ20338.1, ACZ20958.1, ACZ21098.1, ACZ23210.1, ACZ20666.1, ACZ22638.1, ACZ20593.1, ACZ20358.1, ACZ20534.1, ACZ20503.1, ACZ20148.1, ACZ20276.1, ACZ20485.1, ACZ20253.1, ACZ21416.1, ACZ22672.1, ACZ21104.1, ACZ22036.1, ACZ23556.1, ACZ21806.1, ACZ22604.1, ACZ20059.1, ACZ23181.1, ACZ22723.1, ACZ22020.1, ACZ23256.1, ACZ22760.1, ACZ22373.1, ACZ20080.1, ACZ20082.1, ACZ20079.1, ACZ20078.1, ACZ23467.1, ACZ21961.1, ACZ21499.1, ACZ21498.1, ACZ21506.1, ACZ22105.1, ACZ22104.1, ACZ22057.1, ACZ22106.1, ACZ21260.1, ACZ21261.1, ACZ21259.1, ACZ21820.1, ACZ20426.1, ACZ23282.1, ACZ22372.1, ACZ20754.1, ACZ20753.1, ACZ20383.1, ACZ20384.1, ACZ20382.1, ACZ23514.1, ACZ23180.1, ACZ20060.1, ACZ23381.1, ACZ23379.1, ACZ23380.1

Subsystem: Transport